Path2Models BMID000000141267: Tyrosine metabolism
Organism: Hydrogenobacter thermophilus (strain DSM 6534 / IAM 12695 / TK-6)
4 reactions and 3 genes.
The model assigns no subsystems; reactions are grouped by the KEGG pathway of their KEGG reaction, so a group may be only a fragment of its pathway. Arrows are two-way because the pipeline did not curate directions.

1. 3,4-dihydroxyphenylethyleneglycol:NAD+ oxidoreductase (MNXR111_i), EC 1.1.1.1
   3,4-dihydroxyphenylethyleneglycol + NAD(+) <=> H(+) + NADH(2-) + 3,4-dihydroxymandelaldehyde  (intracellular)
   Genes: HTH_0308

2. L-tyrosine:2-oxoglutarate aminotransferase (MNXR32524_i), EC 2.6.1.1, 2.6.1.5, 2.6.1.57, 2.6.1.9
   2-oxoglutarate + L-tyrosine zwitterion <=> 3-(4-hydroxyphenyl)pyruvate + L-glutamate  (intracellular)
   Genes: HTH_0008 or HTH_1528

3. L-Tyrosine:oxygen oxidoreductase (deaminating) (MNXR14134_i), EC 1.4.3.2
   H(+) + H2O + dioxygen + L-tyrosine zwitterion <=> H(+) + NH4(+) + 3-(4-hydroxyphenyl)pyruvate + hydrogen peroxide  (intracellular)
   Genes: HTH_0008 or HTH_1528

4. L-tyrosine:pyruvate aminotransferase (MNXR18726_i), EC 2.6.1.58
   pyruvate + L-tyrosine zwitterion <=> 3-(4-hydroxyphenyl)pyruvate + L-alanine zwitterion  (intracellular)
   Genes: HTH_0008 or HTH_1528

Genes: HTH_0308, HTH_0008, HTH_1528